Selenocompound metabolism in Sphaerobacter thermophilus (strain DSM 20745 / S 6022)
Subsystem of Path2Models BMID000000141874, a genome-scale metabolic model of Sphaerobacter thermophilus (strain DSM 20745 / S 6022). It holds 10 reactions and 13 genes.
The model assigns no subsystems; reactions are grouped by the KEGG pathway of their KEGG reaction, so a group may be only a fragment of its pathway. Arrows are two-way because the pipeline did not curate directions.

1. Hydrogen selenide:NADP+ oxidoreductase, EC 1.8.1.2, 1.8.1.9
   2 H(+) + 3 H2O + 3 NADP(+) + hydrogen selenide <-> 5 H(+) + selenous acid + 3 NADPH  (intracellular)
   Genes: Sthe_0596 or Sthe_2564

2. ATP:selenide, water phosphotransferase, EC 2.7.9.3
   H2O + ATP + hydrogen selenide <-> H(+) + selenophosphate + AMP + phosphate  (intracellular)
   Genes: Sthe_0838 or MetaCyc_GHJN_854_MONOMER

3. selenophosphate:L-seryl-tRNASec selenium transferase, EC 2.9.1.1
   H(+) + phosphate + L-selenocysteinyl-tRNA(Sec) <-> selenophosphate + L-seryl-tRNA(Sec)  (intracellular)
   Genes: Sthe_0695 or MetaCyc_GHJN_704_MONOMER

4. Selenomethionine:tRNAMet ligase (AMP-forming), EC 6.1.1.10
   diphosphate(3-) + AMP + Sem-tRNA(Met) <-> L-selenomethionine + ATP + tRNA(Met)  (intracellular)
   Genes: Sthe_2646 or Sthe_2647

5. 5-methyltetrahydropteroyltri-L-glutamate:L-selenohomocysteine Se-methyltransferase, EC 2.1.1.13, 2.1.1.14
   5 H(+) + L-selenomethionine + tetrahydropteroyltri-L-glutamate(4-) <-> 5 H(+) + selenohomocysteine + 5-methyltetrahydropteroyltri-L-glutamate(4-)  (intracellular)
   Genes: Sthe_2815

6. L-selenocysteine selenide-lyase (L-alanine-forming), EC 4.4.1.16
   H(+) + L-alanine zwitterion + an oxidized electron acceptor + hydrogen selenide <-> AH2 + L-selenocysteine zwitterion  (intracellular)
   Genes: Sthe_1525 or MetaCyc_GHJN_1565_MONOMER

7. O-phosphorylhomoserine:selenocysteine Se-(3-amino-3-carboxypropyl)transferase, EC 2.5.1.-, 2.5.1.48
   H(+) + O-phosphonato-L-homoserine(2-) + L-selenocysteine zwitterion <-> H(+) + L-selenocystathionine + phosphate  (intracellular)
   Genes: Sthe_0034 or Sthe_2023

8. O4-succinyl-L-homoserine:L-selenocysteine Se-(3-amino-3-carboxypropyl)transferase, EC 2.5.1.48
   H(+) + L-selenocystathionine + succinate(2-) <-> L-selenocysteine zwitterion + O-succinyl-L-homoserinate(1-)  (intracellular)
   Genes: Sthe_0034 or Sthe_2023

9. Se-methyl-L-selenocysteine methaneselenol-lyase (deaminating; pyruvate-forming), EC 4.4.1.16
   H2O + Se-methyl-L-selenocysteine zwitterion <-> NH4(+) + pyruvate + methylselenol  (intracellular)
   Genes: Sthe_1525

10. methaneselenol:NADP+ oxidoreductase, EC 1.8.1.9
   2 H2O + 2 NADP(+) + methylselenol <-> 2 H(+) + Methylselenic acid + 2 NADPH  (intracellular)
   Genes: Sthe_0596 or Sthe_2564